One subsystem of 762211.0 (lanl/friendlyNets), a genome-scale metabolic model of Bifidobacterium stellenboschense: 4 reactions and 2 genes.
The model file names no subsystems; reactions are grouped by the subsystem or pathway that their identifiers have in BiGG, VMH, KEGG or MetaCyc, so a group may be only a fragment of its pathway.

1. Biotin:CoA ligase (AMP-forming), EC 6.2.1.11, 6.3.4.10, 6.3.4.11
   BIOT + ATP → PPi + Biotinyl-5-AMP  (cytosol)
   Genes: KFI97296.1 or KFI97288.1

2. Biotinyl-5'-AMP:apo-[carboxylase] ligase (AMP-forming), EC 6.3.4.10, 6.3.4.11, 6.3.4.15
   Biotinyl-5-AMP + Apo-[carboxylase] ⇌ AMP + H+ + Holo-[carboxylase]  (cytosol)
   Genes: KFI97296.1 or KFI97288.1

3. S-Adenosyl-L-methionine:8-amino-7-oxononanoate aminotransferase, EC 2.6.1.62
   8-Amino-7-oxononanoate + S-Adenosyl-L-methionine → 7-8-Diaminononanoate + S-Adenosyl-4-methylthio-2-oxobutanoate  (cytosol)

4. 7,8-Diaminononanoate:carbon-dioxide cyclo-ligase, EC 6.3.3.3
   ATP + CO2 + 7-8-Diaminononanoate → ADP + Phosphate + 3 H+ + Dethiobiotin  (cytosol)

Genes: KFI97296.1, KFI97288.1

Subsystem: Biotin metabolism